One subsystem of filtered-Reactions.tbl (DriesClose/Validation-PaRMMoSaHN), a genome-scale metabolic model of an organism or community that the file does not name: 7 reactions and 7 genes.

1. 3-aminopropanal:NAD+ oxidoreductase, EC 1.2.1.19, 1.5.1.35
   2 H+ + NADH + beta-Alanine <=> H2O + NAD + 3-Aminopropanal  (cytosol)
   Genes: HFBJIN_04055 or HFBJIN_10130 or HFBJIN_11770 or HFBJIN_13430 or HFBJIN_25270

2. putrescine:2-oxoglutarate aminotransferase, EC 2.6.1.82
   2-Oxoglutarate + Putrescine => L-Glutamate + 4-Aminobutanal  (cytosol)
   Genes: HFBJIN_25260

3. 5-Aminopentanoate:2-oxoglutarate aminotransferase, EC 2.6.1.48
   2-Oxoglutarate + 5-Aminopentanoate <=> L-Glutamate + 5-Oxopentanoate  (cytosol)
   Genes: HFBJIN_22345

4. glutarate-semialdehyde:NAD+ oxidoreductase, EC 1.2.1.20
   H2O + NAD + 5-Oxopentanoate <=> 2 H+ + NADH + Glutarate  (cytosol)
   Genes: HFBJIN_04055 or HFBJIN_11770 or HFBJIN_13430 or HFBJIN_25270

5. 4-aminobutanal:NAD+ 1-oxidoreductase, EC 1.2.1.19, 1.5.1.35
   H2O + NAD + 4-Aminobutanal => 2 H+ + NADH + GABA  (cytosol)
   Genes: HFBJIN_04055 or HFBJIN_10130 or HFBJIN_11770 or HFBJIN_13430 or HFBJIN_25270

6. rxn05118, EC 2.6.1.82
   4-Aminobutanal <=> H2O + 1-Pyrroline  (cytosol)
   Genes: HFBJIN_25260

7. 1-pyrroline dehydrogenase, EC 1.2.1.19, 1.5.1.35
   2 H2O + NAD + 1-Pyrroline => 2 H+ + NADH + GABA  (cytosol)
   Genes: HFBJIN_04055 or HFBJIN_11770 or HFBJIN_13430 or HFBJIN_25270

Genes: HFBJIN_04055, HFBJIN_10130, HFBJIN_11770, HFBJIN_13430, HFBJIN_25270, HFBJIN_25260, HFBJIN_22345

Subsystem: L-lysine degradation I